# Phosphatidylcholine Biosynthesis PC(20:4(5Z,8Z,11Z,14Z)/18:4(6Z,9Z,12Z,15Z)) (PW132773)

Organism: Mus musculus
Category: Metabolic
Propagated by homology from PW015590

## Summary
Phosphatidylcholines (PC) are a class of phospholipids that incorporate a phosphocholine headgroup into a diacylglycerol backbone. They are the most abundant phospholipid in eukaryotic cell membranes and has both structural and signalling roles. In eukaryotes, there exist two phosphatidylcholine biosynthesis pathways: the Kennedy pathway and the methylation pathway. The Kennedy pathway begins with the direct phosphorylation of free choline into phosphocholine followed by conversion into CDP-choline and subsequently phosphatidylcholine. It is the major synthesis route in animals. The methylation pathway involves the 3 successive methylations of phosphatidylethanolamine to form phosphatidylcholine. The first reaction of the Kennedy pathway involves the cytosol-localized enzyme choline/ethanolamine kinase catalyzing the conversion of choline into phosphocholine. Second, choline-phosphate cytidylyltransferase, localized to the endoplasmic reticulum membrane, catalyzes the conversion of phosphocholine to CDP-choline. Last, choline/ethanolaminephosphotransferase catalyzes phosphatidylcholine biosynthesis from CDP-choline. It requires either magnesium or manganese ions as cofactors. A parallel Kennedy pathway forms phosphatidylethanolamine from ethanolamine - the only difference being a different enzyme, ethanolamine-phosphate cytidylyltransferase, catalyzing the second step. Phosphatidylethanolamine is also synthesized from phosphatidylserine in the mitochondrial membrane by phosphatidylserine decarboxylase. Phosphatidylethanolamine funnels into the methylation pathway in which phosphatidylethanolamine N-methyltransferase (PEMT) then catalyzes three sequential N-methylation steps to convert phosphatidylethanolamine to phosphatidylcholine. PEMT uses S-adenosyl-L-methionine as a methyl donor.

## Reactions among these elements
1. Ethanolamine + Adenosine triphosphate => O-Phosphoethanolamine + Adenosine diphosphate + Hydrogen Ion; enzyme: Choline/ethanolamine kinase (Chka)
2. Cytidine triphosphate + O-Phosphoethanolamine => Pyrophosphate + CDP-ethanolamine; enzyme: Ethanolamine-phosphate cytidylyltransferase (Pcyt2)
3. CDP-ethanolamine + DG(20:4(5Z,8Z,11Z,14Z)/18:4(6Z,9Z,12Z,15Z)/0:0) => Cytidine monophosphate + PE(20:4(5Z,8Z,11Z,14Z)/18:4(6Z,9Z,12Z,15Z)); enzyme: Choline/ethanolaminephosphotransferase
4. S-Adenosylmethionine + PE(20:4(5Z,8Z,11Z,14Z)/18:4(6Z,9Z,12Z,15Z)) => S-Adenosylhomocysteine + PE-NMe(20:4(5Z,8Z,11Z,14Z)/18:4(6Z,9Z,12Z,15Z)); enzyme: Phosphatidylethanolamine N-methyltransferase
5. PE-NMe(20:4(5Z,8Z,11Z,14Z)/18:4(6Z,9Z,12Z,15Z)) + S-Adenosylmethionine => PE-NMe2(20:4(5Z,8Z,11Z,14Z)/18:4(6Z,9Z,12Z,15Z)) + S-Adenosylhomocysteine; enzyme: Phosphatidylethanolamine N-methyltransferase
6. S-Adenosylmethionine + PE-NMe2(20:4(5Z,8Z,11Z,14Z)/18:4(6Z,9Z,12Z,15Z)) => S-Adenosylhomocysteine + PC(20:4(5Z,8Z,11Z,14Z)/18:4(6Z,9Z,12Z,15Z)); enzyme: Phosphatidylethanolamine N-methyltransferase
7. Choline + Adenosine triphosphate => Phosphorylcholine + Adenosine diphosphate; enzyme: Choline/ethanolamine kinase (Chka)
8. Phosphorylcholine + Cytidine triphosphate + Hydrogen Ion => CDP-Choline + Pyrophosphate; enzyme: Choline-phosphate cytidylyltransferase (Pcyt1a)
9. CDP-Choline + DG(20:4(5Z,8Z,11Z,14Z)/18:4(6Z,9Z,12Z,15Z)/0:0) => Cytidine monophosphate + Hydrogen Ion + PC(20:4(5Z,8Z,11Z,14Z)/18:4(6Z,9Z,12Z,15Z)); enzyme: Choline/ethanolaminephosphotransferase
10. PS(20:4(5Z,8Z,11Z,14Z)/18:4(6Z,9Z,12Z,15Z)) => PE(20:4(5Z,8Z,11Z,14Z)/18:4(6Z,9Z,12Z,15Z)) + Carbon dioxide; enzyme: Phosphatidylserine decarboxylase

## Proteins
Ethanolamine-phosphate cytidylyltransferase (Pcyt2, Q922E4); Phosphatidylethanolamine N-methyltransferase (Pemt, Q61907); Phosphatidylethanolamine N-methyltransferase (Pemt, Q8R0I1); Choline-phosphate cytidylyltransferase; Choline/ethanolamine kinase; Choline/EthanolaminePhosphoTransferase

## Genes in the diagram
Chka, Cept1

## Metabolites
Adenosine diphosphate; Adenosine triphosphate; Carbon dioxide; CDP-Choline; CDP-ethanolamine; Choline; Cytidine monophosphate; Cytidine triphosphate; DG(20:4(5Z,8Z,11Z,14Z)/18:4(6Z,9Z,12Z,15Z)/0:0); Ethanolamine; Hydrogen Ion; O-Phosphoethanolamine; PC(20:4(5Z,8Z,11Z,14Z)/18:4(6Z,9Z,12Z,15Z)); PE(20:4(5Z,8Z,11Z,14Z)/18:4(6Z,9Z,12Z,15Z)); PE-NMe(20:4(5Z,8Z,11Z,14Z)/18:4(6Z,9Z,12Z,15Z)); PE-NMe2(20:4(5Z,8Z,11Z,14Z)/18:4(6Z,9Z,12Z,15Z)); Phosphorylcholine; PS(20:4(5Z,8Z,11Z,14Z)/18:4(6Z,9Z,12Z,15Z)); Pyrophosphate; S-Adenosylhomocysteine; S-Adenosylmethionine